1382920.3 (emmamglass/PATHGENN): genome-scale metabolic model of Helicobacter pylori oki102
File 1382920.3.sbml in the GitHub repository emmamglass/PATHGENN.

The model has 776 reactions, 870 metabolites and 456 genes. Metabolites by compartment: cytosol 818, extracellular 52.
The model file names no subsystems; reactions are grouped by the subsystem or pathway that their identifiers have in BiGG, VMH, KEGG or MetaCyc, so a group may be only a fragment of its pathway.

Subsystems (reactions, genes):
- Reactions with no subsystem: 79, 58
- Purine metabolism: 59, 40
- Exchange and demand reactions: 53, 0
- Transport: 45, 0
- Pyrimidine metabolism: 42, 34
- Fatty acid biosynthesis: 38, 10
- Lipopolysaccharide biosynthesis: 19, 19
- Arginine and proline metabolism: 18, 17
- Cysteine and methionine metabolism: 18, 22
- Phenylalanine, tyrosine and tryptophan biosynthesis: 18, 21
- Ubiquinone and other terpenoid-quinone biosynthesis: 18, 12
- Glycine, serine and threonine metabolism: 17, 16
- Glycolysis / Gluconeogenesis: 16, 23
- Folate biosynthesis: 16, 14
- Glycerophospholipid metabolism: 15, 10
- Porphyrin and chlorophyll metabolism: 14, 15
- Pentose phosphate pathway: 14, 15
- Amino sugar and nucleotide sugar metabolism: 14, 11
- Alanine, aspartate and glutamate metabolism: 14, 14
- Nicotinate and nicotinamide metabolism: 10, 11
- Lysine biosynthesis: 10, 11
- Thiamine metabolism: 10, 8
- Terpenoid backbone biosynthesis: 10, 9
- Pantothenate and CoA biosynthesis: 10, 7
- Glutathione metabolism: 9, 5
- Valine, leucine and isoleucine degradation: 8, 3
- Riboflavin metabolism: 8, 6
- Citrate cycle (TCA cycle): 7, 8
- Fructose and mannose metabolism: 7, 8
- Propanoate metabolism: 6, 13
- Pyruvate metabolism: 6, 7
- Selenocompound metabolism: 6, 13
- Glyoxylate and dicarboxylate metabolism: 6, 11
- Peptidoglycan biosynthesis: 6, 7
- Biotin metabolism: 6, 5
- Valine, leucine and isoleucine biosynthesis: 6, 1
- Phenylalanine metabolism: 6, 6
- Methane metabolism: 5, 5
- Drug metabolism - other enzymes: 4, 4
- One carbon pool by folate: 4, 4
- Nitrogen metabolism: 4, 5
- Aminobenzoate degradation: 4, 5
- Vitamin B6 metabolism: 4, 4
- Glycerolipid metabolism: 3, 4
- Taurine and hypotaurine metabolism: 3, 7
- Sulfur metabolism: 3, 3
- Ether lipid metabolism: 3, 2
- D-Glutamine and D-glutamate metabolism: 3, 3
- Drug metabolism - cytochrome P450: 3, 3
- Nitrotoluene degradation: 3, 2
- Monoterpenoid biosynthesis: 3, 1
- Aminoacyl-tRNA biosynthesis: 2, 3
- molybdenum cofactor biosynthesis: 2, 4
- beta-Alanine metabolism: 2, 3
- Starch and sucrose metabolism: 2, 2
- Carbon fixation in photosynthetic organisms: 2, 2
- Tryptophan metabolism: 2, 4
- D-Alanine metabolism: 2, 2
- Naphthalene degradation: 2, 3
- Fatty Acid Degradation: 2, 4
- Cyanoamino acid metabolism: 2, 2
- Streptomycin biosynthesis: 2, 2
- Phenylpropanoid biosynthesis: 2, 1
- archaetidylserine and archaetidylethanolamine biosynthesis: 2, 0
- Galactose metabolism: 1, 1
- benzoyl-CoA degradation I (aerobic): 1, 1
- Carotenoid biosynthesis: 1, 1
- superpathway of (Kdo)2-lipid A biosynthesis: 1, 1
- beta-alanine biosynthesis II: 1, 2
- Glycosphingolipid biosynthesis - ganglio series: 1, 1
- Pentose and glucuronate interconversions: 1, 1
- Biosynthesis of ansamycins: 1, 1
- cyanate degradation: 1, 4
- Sphingolipid metabolism: 1, 1
- Steroid hormone biosynthesis: 1, 1
- Synthesis and degradation of ketone bodies: 1, 3
- superpathway of seleno-compound metabolism: 1, 1
- S-methyl-5'-thioadenosine degradation III: 1, 1
- Benzoate degradation: 1, 1
- Xylene degradation: 1, 1
- Biosynthesis of unsaturated fatty acids: 1, 2
- Kdo transfer to lipid IVA III (Chlamydia): 1, 4
- Metabolism of xenobiotics by cytochrome P450: 1, 3
- Chloroalkane and chloroalkene degradation: 1, 3
- Tyrosine metabolism: 1, 3
- Retinol metabolism: 1, 3
- Inositol phosphate metabolism: 1, 1
- Styrene degradation: 1, 2
- Limonene and pinene degradation: 1, 1
- Lysine degradation: 1, 1
- enterobacterial common antigen biosynthesis: 1, 1
- Fatty acid elongation: 1, 1
- base-degraded thiamine salvage: 1, 1
- nitrogen fixation I (ferredoxin): 1, 0
- L-lysine biosynthesis I: 1, 0
- oxalate degradation I: 1, 0
- nitrate reduction I (denitrification): 1, 0
- L-methionine biosynthesis IV (archaea): 1, 0
- nitrogen fixation II (flavodoxin): 1, 0
- iron reduction and absorption: 1, 0
- nitrite-dependent anaerobic methane oxidation: 1, 0

Biomass reaction Biomass Reaction: 0.4 Protein biosynthesis + 0.15 RNA transcription + 0.05 DNA replication + 0.05 Lipid + 0.2 Cofactor Pool + 20 H2O + 20 ATP => Biomass + 20 ADP + 20 Phosphate